A KEGG organism pathway
Organism: Aciduricibacillus chroicocephali (Prokaryotes > Bacteria > Bacilli > Aciduricibacillus)
Derived from the reference map by orthology, which does not show that the pathway is active here.
Only part of this genome's gene assignments is listed here. (part 2 of 5)

Reaction sequence 13:
3) L-Aspartate 4-semialdehyde <=> (2S,4S)-4-Hydroxy-2,3,4,5-tetrahydrodipicolinate. L-Aspartate 4-semialdehyde + Pyruvate <=> (2S,4S)-4-Hydroxy-2,3,4,5-tetrahydrodipicolinate + H2O (R10147, EC 4.3.3.7). Catalysed by 4-hydroxy-tetrahydrodipicolinate synthase: dapA (QR721_06300), dapA (QR721_12665).
4) (2S,4S)-4-Hydroxy-2,3,4,5-tetrahydrodipicolinate <=> 2,3,4,5-Tetrahydrodipicolinate. 2,3,4,5-Tetrahydrodipicolinate + NAD+ + H2O <=> (2S,4S)-4-Hydroxy-2,3,4,5-tetrahydrodipicolinate + NADH + H+ (R04198, EC 1.17.1.8). Catalysed by 4-hydroxy-tetrahydrodipicolinate reductase: dapB (QR721_07085). Alternatively: 2,3,4,5-Tetrahydrodipicolinate + NADP+ + H2O <=> (2S,4S)-4-Hydroxy-2,3,4,5-tetrahydrodipicolinate + NADPH + H+ (R04199, EC 1.17.1.8). Catalysed by 4-hydroxy-tetrahydrodipicolinate reductase: dapB.
5) 2,3,4,5-Tetrahydrodipicolinate <=> L-2-Amino-6-oxoheptanedioate. L-2-Amino-6-oxoheptanedioate <=> 2,3,4,5-Tetrahydrodipicolinate + H2O (R04336). Non-enzymatic.
6) L-2-Amino-6-oxoheptanedioate <=> meso-2,6-Diaminoheptanedioate. meso-2,6-Diaminoheptanedioate + NADP+ + H2O <=> L-2-Amino-6-oxoheptanedioate + Ammonia + NADPH + H+ (R02755, EC 1.4.1.16). Catalysed by diaminopimelate dehydrogenase: QR721_02045.
7) meso-2,6-Diaminoheptanedioate <=> L-Lysine. meso-2,6-Diaminoheptanedioate <=> L-Lysine + CO2 (R00451, EC 4.1.1.20). Catalysed by diaminopimelate decarboxylase: lysA (QR721_07385).

Reaction sequence 14:
1) Phosphoenolpyruvate + D-Erythrose 4-phosphate <=> 2-Dehydro-3-deoxy-D-arabino-heptonate 7-phosphate. Phosphoenolpyruvate + D-Erythrose 4-phosphate + H2O <=> 2-Dehydro-3-deoxy-D-arabino-heptonate 7-phosphate + Orthophosphate (R01826, EC 2.5.1.54). Catalysed by 3-deoxy-7-phosphoheptulonate synthase / chorismate mutase: QR721_09180.
2) 2-Dehydro-3-deoxy-D-arabino-heptonate 7-phosphate <=> 3-Dehydroquinate. 2-Dehydro-3-deoxy-D-arabino-heptonate 7-phosphate <=> 3-Dehydroquinate + Orthophosphate (R03083, EC 4.2.3.4). Catalysed by 3-dehydroquinate synthase: aroB (QR721_07160).
3) 3-Dehydroquinate <=> 3-Dehydroshikimate. 3-Dehydroquinate <=> 3-Dehydroshikimate + H2O (R03084, EC 4.2.1.10). Catalysed by 3-dehydroquinate dehydratase II: aroQ (QR721_07690).
4) 3-Dehydroshikimate <=> Shikimate. Shikimate + NADP+ <=> 3-Dehydroshikimate + NADPH + H+ (R02413, EC 1.1.1.25). Catalysed by shikimate dehydrogenase: aroE (QR721_08185).
5) Shikimate <=> Shikimate 3-phosphate. ATP + Shikimate <=> ADP + Shikimate 3-phosphate (R02412, EC 2.7.1.71). Catalysed by shikimate kinase: QR721_07750.
6) Shikimate 3-phosphate <=> 5-O-(1-Carboxyvinyl)-3-phosphoshikimate. Phosphoenolpyruvate + Shikimate 3-phosphate <=> Orthophosphate + 5-O-(1-Carboxyvinyl)-3-phosphoshikimate (R03460, EC 2.5.1.19). Catalysed by 3-phosphoshikimate 1-carboxyvinyltransferase: aroA (QR721_07140).
7) 5-O-(1-Carboxyvinyl)-3-phosphoshikimate <=> Chorismate. 5-O-(1-Carboxyvinyl)-3-phosphoshikimate <=> Chorismate + Orthophosphate (R01714, EC 4.2.3.5). Catalysed by chorismate synthase: aroC (QR721_07165).

Reaction sequence 15:
1) Oxaloacetate + Acetyl-CoA <=> Citrate. Citrate + CoA <=> Acetyl-CoA + H2O + Oxaloacetate (R00351, EC 2.3.3.5). Catalysed by 2-methylcitrate synthase: citZ (QR721_08960).
2) Citrate <=> Isocitrate. Citrate <=> cis-Aconitate + H2O (R01325, EC 4.2.1.3). Catalysed by aconitate hydratase A / 2-methylisocitrate dehydratase: acnA (QR721_06700). Then: Isocitrate <=> cis-Aconitate + H2O (R01900, EC 4.2.1.3). Catalysed by aconitate hydratase A / 2-methylisocitrate dehydratase: acnA. Alternatively: Citrate <=> Isocitrate (R01324, EC 4.2.1.3). Catalysed by aconitate hydratase A / 2-methylisocitrate dehydratase: acnA.
3) Isocitrate <=> 2-Oxoglutarate. Isocitrate + NADP+ <=> Oxalosuccinate + NADPH + H+ (R01899, EC 1.1.1.42). Catalysed by isocitrate dehydrogenase: icd (QR721_08955). Then: Oxalosuccinate <=> 2-Oxoglutarate + CO2 (R00268, EC 1.1.1.42). Catalysed by isocitrate dehydrogenase: icd. Alternatively: Isocitrate + NADP+ <=> 2-Oxoglutarate + CO2 + NADPH + H+ (R00267, EC 1.1.1.42). Catalysed by isocitrate dehydrogenase: icd.

Reaction sequence 16:
1) D-Fructose 6-phosphate <=> D-Glucosamine 6-phosphate. L-Glutamine + D-Fructose 6-phosphate <=> L-Glutamate + D-Glucosamine 6-phosphate (R00768, EC 2.6.1.16). Catalysed by glutamine---fructose-6-phosphate transaminase (isomerizing): glmS (QR721_01130).
2) D-Glucosamine 6-phosphate <=> alpha-D-Glucosamine 1-phosphate. alpha-D-Glucosamine 1-phosphate <=> D-Glucosamine 6-phosphate (R02060, EC 5.4.2.10). Catalysed by phosphoglucosamine mutase: glmM (QR721_01105).
3) alpha-D-Glucosamine 1-phosphate <=> N-Acetyl-alpha-D-glucosamine 1-phosphate. Acetyl-CoA + alpha-D-Glucosamine 1-phosphate <=> CoA + N-Acetyl-alpha-D-glucosamine 1-phosphate (R05332, EC 2.3.1.157). Catalysed by bifunctional UDP-N-acetylglucosamine pyrophosphorylase / glucosamine-1-phosphate N-acetyltransferase: glmU (QR721_00275).
4) N-Acetyl-alpha-D-glucosamine 1-phosphate <=> UDP-N-acetyl-alpha-D-glucosamine. UTP + N-Acetyl-alpha-D-glucosamine 1-phosphate <=> Diphosphate + UDP-N-acetyl-alpha-D-glucosamine (R00416, EC 2.7.7.23). Catalysed by bifunctional UDP-N-acetylglucosamine pyrophosphorylase / glucosamine-1-phosphate N-acetyltransferase: glmU.
5) UDP-N-acetyl-alpha-D-glucosamine <=> UDP-N-acetyl-3-(1-carboxyvinyl)-D-glucosamine. Phosphoenolpyruvate + UDP-N-acetyl-alpha-D-glucosamine <=> UDP-N-acetyl-3-(1-carboxyvinyl)-D-glucosamine + Orthophosphate (R00660, EC 2.5.1.7). Catalysed by UDP-N-acetylglucosamine 1-carboxyvinyltransferase: murA (QR721_11110), QR721_11380.
6) UDP-N-acetyl-3-(1-carboxyvinyl)-D-glucosamine <=> UDP-N-acetylmuramate. UDP-N-acetylmuramate + NAD+ <=> UDP-N-acetyl-3-(1-carboxyvinyl)-D-glucosamine + NADH + H+ (R03191, EC 1.3.1.98). Catalysed by UDP-N-acetylmuramate dehydrogenase: murB (QR721_02415). Alternatively: UDP-N-acetylmuramate + NADP+ <=> UDP-N-acetyl-3-(1-carboxyvinyl)-D-glucosamine + NADPH + H+ (R03192, EC 1.3.1.98). Catalysed by UDP-N-acetylmuramate dehydrogenase: murB.

Reaction sequence 17:
1) Chorismate <=> Anthranilate. Chorismate + Ammonia <=> Anthranilate + Pyruvate + H2O (R00985, EC 4.1.3.27). Catalysed by anthranilate synthase component I: trpE (QR721_02250); anthranilate synthase component II: QR721_02245. Alternatively: Chorismate + L-Glutamine <=> Anthranilate + Pyruvate + L-Glutamate (R00986, EC 4.1.3.27). Catalysed by anthranilate synthase component I: trpE; anthranilate synthase component II: QR721_02245.
2) Anthranilate <=> N-(5-Phospho-D-ribosyl)anthranilate. N-(5-Phospho-D-ribosyl)anthranilate + Diphosphate <=> Anthranilate + 5-Phospho-alpha-D-ribose 1-diphosphate (R01073, EC 2.4.2.18). Catalysed by anthranilate phosphoribosyltransferase: trpD (QR721_02240).
3) N-(5-Phospho-D-ribosyl)anthranilate <=> 1-(2-Carboxyphenylamino)-1-deoxy-D-ribulose 5-phosphate (R03509, EC 5.3.1.24). Catalysed by phosphoribosylanthranilate isomerase: QR721_02230.
4) 1-(2-Carboxyphenylamino)-1-deoxy-D-ribulose 5-phosphate <=> Indoleglycerol phosphate. 1-(2-Carboxyphenylamino)-1-deoxy-D-ribulose 5-phosphate <=> Indoleglycerol phosphate + CO2 + H2O (R03508, EC 4.1.1.48). Catalysed by indole-3-glycerol phosphate synthase: trpC (QR721_02235).
5) Indoleglycerol phosphate <=> L-Tryptophan. L-Serine + Indoleglycerol phosphate <=> L-Tryptophan + D-Glyceraldehyde 3-phosphate + H2O (R02722, EC 4.2.1.20). Catalysed by tryptophan synthase alpha chain: trpA (QR721_02220); tryptophan synthase beta chain: trpB (QR721_01315), trpB (QR721_02225).

Reaction sequence 18:
1) 2-Oxoglutarate + Enzyme N6-(lipoyl)lysine => [Dihydrolipoyllysine-residue succinyltransferase] S-succinyldihydrolipoyllysine. 2-Oxoglutarate + Thiamin diphosphate <=> 3-Carboxy-1-hydroxypropyl-ThPP + CO2 (R00621, EC 1.2.4.2). Catalysed by 2-oxoglutarate dehydrogenase E1 component: QR721_04495. Then: 3-Carboxy-1-hydroxypropyl-ThPP + Enzyme N6-(lipoyl)lysine <=> [Dihydrolipoyllysine-residue succinyltransferase] S-succinyldihydrolipoyllysine + Thiamin diphosphate (R03316, EC 1.2.4.2). Catalysed by 2-oxoglutarate dehydrogenase E1 component: QR721_04495. Alternatively: 2-Oxoglutarate + Enzyme N6-(lipoyl)lysine <=> [Dihydrolipoyllysine-residue succinyltransferase] S-succinyldihydrolipoyllysine + CO2 (R01700, EC 1.2.4.2). Catalysed by 2-oxoglutarate dehydrogenase E1 component: QR721_04495.
2) [Dihydrolipoyllysine-residue succinyltransferase] S-succinyldihydrolipoyllysine => Succinyl-CoA + Enzyme N6-(dihydrolipoyl)lysine. Succinyl-CoA + Enzyme N6-(dihydrolipoyl)lysine <=> CoA + [Dihydrolipoyllysine-residue succinyltransferase] S-succinyldihydrolipoyllysine (R02570, EC 2.3.1.61). Catalysed by 2-oxoglutarate dehydrogenase E2 component (dihydrolipoamide succinyltransferase): odhB (QR721_04500).
3) Enzyme N6-(dihydrolipoyl)lysine <=> Enzyme N6-(lipoyl)lysine. Enzyme N6-(dihydrolipoyl)lysine + NAD+ <=> Enzyme N6-(lipoyl)lysine + NADH + H+ (R07618, EC 1.8.1.4). Catalysed by dihydrolipoyl dehydrogenase: lpdA (QR721_05360), lpdA (QR721_07535).
4) Succinyl-CoA <=> Succinate. ATP + Succinate + CoA <=> ADP + Orthophosphate + Succinyl-CoA (R00405, EC 6.2.1.5). Catalysed by succinyl-CoA synthetase alpha subunit: sucD (QR721_05960); succinyl-CoA synthetase beta subunit: sucC (QR721_05955).
5) Succinate <=> Fumarate. Quinone + Succinate <=> Hydroquinone + Fumarate (R02164, EC 1.3.5.1). Catalysed by succinate dehydrogenase flavoprotein subunit: sdhA (QR721_08740); succinate dehydrogenase iron-sulfur subunit: sdhB (QR721_08735).
6) Fumarate <=> (S)-Malate. (S)-Malate <=> Fumarate + H2O (R01082, EC 4.2.1.2). Catalysed by fumarate hydratase, class II: fumC (QR721_04610).
7) (S)-Malate <=> Oxaloacetate. (S)-Malate + NAD+ <=> Oxaloacetate + NADH + H+ (R00342, EC 1.1.1.37). Catalysed by malate dehydrogenase: mdh (QR721_08950). Alternatively: (S)-Malate + Quinone <=> Oxaloacetate + Hydroquinone (R00361, EC 1.1.5.4). Catalysed by malate dehydrogenase (quinone): QR721_13155.

Reaction sequence 19:
1) L-Glutamate <=> N-Acetyl-L-glutamate. Acetyl-CoA + L-Glutamate <=> CoA + N-Acetyl-L-glutamate (R00259, EC 2.3.1.1). Catalysed by glutamate N-acetyltransferase / amino-acid N-acetyltransferase: argJ (QR721_02025).
2) N-Acetyl-L-glutamate <=> N-Acetyl-L-glutamate 5-phosphate. ATP + N-Acetyl-L-glutamate <=> ADP + N-Acetyl-L-glutamate 5-phosphate (R02649, EC 2.7.2.8). Catalysed by acetylglutamate kinase: argB (QR721_02020).
3) N-Acetyl-L-glutamate 5-phosphate <=> N-Acetyl-L-glutamate 5-semialdehyde. N-Acetyl-L-glutamate 5-semialdehyde + Orthophosphate + NADP+ <=> N-Acetyl-L-glutamate 5-phosphate + NADPH + H+ (R03443, EC 1.2.1.38). Catalysed by N-acetyl-gamma-glutamyl-phosphate reductase: argC (QR721_02030).
4) N-Acetyl-L-glutamate 5-semialdehyde <=> N-Acetylornithine. N-Acetylornithine + 2-Oxoglutarate <=> N-Acetyl-L-glutamate 5-semialdehyde + L-Glutamate (R02283, EC 2.6.1.11). Catalysed by acetylornithine/N-succinyldiaminopimelate aminotransferase: QR721_02015.
5) N-Acetylornithine <=> L-Ornithine. N-Acetylornithine + L-Glutamate <=> L-Ornithine + N-Acetyl-L-glutamate (R02282, EC 2.3.1.35). Catalysed by glutamate N-acetyltransferase / amino-acid N-acetyltransferase: argJ.

Reaction sequence 20:
1) IMP <=> Xanthosine 5'-phosphate. IMP + NAD+ + H2O <=> Xanthosine 5'-phosphate + NADH + H+ (R01130, EC 1.1.1.205). Catalysed by IMP dehydrogenase: guaB (QR721_00045).
2) Xanthosine 5'-phosphate <=> GMP. ATP + Xanthosine 5'-phosphate + Ammonia <=> AMP + Diphosphate + GMP (R01230, EC 6.3.5.2). Catalysed by GMP synthase (glutamine-hydrolysing): guaA (QR721_03330). Alternatively: ATP + Xanthosine 5'-phosphate + L-Glutamine + H2O <=> AMP + Diphosphate + GMP + L-Glutamate (R01231, EC 6.3.5.2). Catalysed by GMP synthase (glutamine-hydrolysing): guaA.
3) GMP <=> GDP. ATP + GMP <=> ADP + GDP (R00332, EC 2.7.4.8). Catalysed by guanylate kinase: gmk (QR721_05760).
4) GDP <=> GTP. ATP + GDP <=> ADP + GTP (R00330, EC 2.7.4.6). Catalysed by nucleoside-diphosphate kinase: ndk.

Reaction sequence 21:
1) UMP <=> UDP. ATP + UMP <=> ADP + UDP (R00158, EC 2.7.4.22). Catalysed by uridylate kinase: pyrH (QR721_06180).
2) UDP <=> UTP. ATP + UDP <=> ADP + UTP (R00156, EC 2.7.4.6). Catalysed by nucleoside-diphosphate kinase: ndk.
3) UTP <=> CTP. ATP + UTP + Ammonia <=> ADP + Orthophosphate + CTP (R00571, EC 6.3.4.2). Catalysed by CTP synthase: QR721_11395. Alternatively: ATP + UTP + L-Glutamine + H2O <=> ADP + Orthophosphate + CTP + L-Glutamate (R00573, EC 6.3.4.2). Catalysed by CTP synthase: QR721_11395.
4) CTP <=> CDP. ATP + CDP <=> ADP + CTP (R00570, EC 2.7.4.6). Catalysed by nucleoside-diphosphate kinase: ndk.

Reaction sequence 22:
1) L-Aspartate <=> 4-Phospho-L-aspartate. Reaction R00480 (dapG, QR721_07560), as in step 1 of reaction sequence 5.
2) 4-Phospho-L-aspartate <=> L-Aspartate 4-semialdehyde. Reaction R02291 (asd), as in step 2 of reaction sequence 5.
3) L-Aspartate 4-semialdehyde <=> L-2,4-Diaminobutanoate. L-Glutamate + L-Aspartate 4-semialdehyde <=> 2-Oxoglutarate + L-2,4-Diaminobutanoate (R06977, EC 2.6.1.76). Catalysed by diaminobutyrate-2-oxoglutarate transaminase: ectB (QR721_10550).
4) L-2,4-Diaminobutanoate <=> N(gamma)-Acetyldiaminobutyrate. L-2,4-Diaminobutanoate + Acetyl-CoA <=> N(gamma)-Acetyldiaminobutyrate + CoA (R06978, EC 2.3.1.178). Catalysed by L-2,4-diaminobutyric acid acetyltransferase: ectA (QR721_10555).
5) N(gamma)-Acetyldiaminobutyrate <=> Ectoine. N(gamma)-Acetyldiaminobutyrate <=> H2O + Ectoine (R06979, EC 4.2.1.108). Catalysed by L-ectoine synthase: QR721_10545.

Reaction sequence 23:
1) L-Aspartate <=> Iminoaspartate. L-Aspartate + Oxygen <=> Iminoaspartate + Hydrogen peroxide (R00481, EC 1.4.3.16). Catalysed by L-aspartate oxidase: nadB (QR721_10875).
2) Iminoaspartate <=> Quinolinate. Quinolinate + 2 H2O + Orthophosphate <=> Iminoaspartate + Glycerone phosphate (R04292, EC 2.5.1.72). Catalysed by quinolinate synthase: nadA (QR721_10885).
3) Quinolinate <=> Nicotinate D-ribonucleotide. Nicotinate D-ribonucleotide + Diphosphate + CO2 <=> Quinolinate + 5-Phospho-alpha-D-ribose 1-diphosphate (R03348, EC 2.4.2.19). Catalysed by nicotinate-nucleotide pyrophosphorylase (carboxylating): nadC (QR721_10880).
4) Nicotinate D-ribonucleotide <=> Deamino-NAD+. ATP + Nicotinate D-ribonucleotide <=> Diphosphate + Deamino-NAD+ (R03005, EC 2.7.7.18). Catalysed by nicotinate-nucleotide adenylyltransferase: QR721_08175.
5) Deamino-NAD+ <=> NAD+. ATP + Deamino-NAD+ + Ammonia <=> AMP + Diphosphate + NAD+ (R00189, EC 6.3.1.5). Catalysed by NAD+ synthase: nadE (QR721_08440).

Reaction sequence 24:
1) L-Valine <=> 3-Methyl-2-oxobutanoic acid. Reaction R01214 (ilvE, QR721_10645), as in step 5 of reaction sequence 3.
2) 3-Methyl-2-oxobutanoic acid <=> 2-Dehydropantoate. 5,10-Methylenetetrahydrofolate + 3-Methyl-2-oxobutanoic acid + H2O <=> Tetrahydrofolate + 2-Dehydropantoate (R01226, EC 2.1.2.11). Catalysed by 3-methyl-2-oxobutanoate hydroxymethyltransferase: panB (QR721_07060).
3) 2-Dehydropantoate <=> (R)-Pantoate. (R)-Pantoate + NADP+ <=> 2-Dehydropantoate + NADPH + H+ (R02472, EC 1.1.1.169). Catalysed by 2-dehydropantoate 2-reductase: QR721_05560.
4) New starting compound: L-Aspartate <=> beta-Alanine. L-Aspartate <=> beta-Alanine + CO2 (R00489, EC 4.1.1.11). Catalysed by aspartate 1-decarboxylase: QR721_07050.
5) (R)-Pantoate + beta-Alanine <=> Pantothenate. ATP + (R)-Pantoate + beta-Alanine <=> AMP + Diphosphate + Pantothenate (R02473, EC 6.3.2.1). Catalysed by pantoate--beta-alanine ligase: panC (QR721_07055).

Reaction sequence 25:
1) D-Fructose 6-phosphate + D-Glyceraldehyde 3-phosphate <=> D-Erythrose 4-phosphate + D-Xylulose 5-phosphate (R01067, EC 2.2.1.1). Catalysed by transketolase: tkt (QR721_06600).
2) D-Erythrose 4-phosphate + D-Fructose 6-phosphate <=> Sedoheptulose 7-phosphate + D-Glyceraldehyde 3-phosphate. Sedoheptulose 7-phosphate + D-Glyceraldehyde 3-phosphate <=> D-Erythrose 4-phosphate + D-Fructose 6-phosphate (R08575, EC 2.2.1.2). Catalysed by transaldolase: fsa (QR721_11385).
3) Sedoheptulose 7-phosphate + D-Glyceraldehyde 3-phosphate <=> D-Ribose 5-phosphate + D-Xylulose 5-phosphate (R01641, EC 2.2.1.1). Catalysed by transketolase: tkt.
4) D-Xylulose 5-phosphate <=> D-Ribulose 5-phosphate. D-Ribulose 5-phosphate <=> D-Xylulose 5-phosphate (R01529, EC 5.1.3.1). Catalysed by ribulose-phosphate 3-epimerase: rpe (QR721_05805).
5) D-Ribulose 5-phosphate <=> D-Ribose 5-phosphate. D-Ribose 5-phosphate <=> D-Ribulose 5-phosphate (R01056, EC 5.3.1.6). Catalysed by ribose 5-phosphate isomerase B: rpiB (QR721_11225).

Reaction sequence 26:
1) Pantothenate <=> D-4'-Phosphopantothenate. ATP + Pantothenate <=> ADP + D-4'-Phosphopantothenate (R03018, EC 2.7.1.33). Catalysed by type III pantothenate kinase: QR721_00390.
2) D-4'-Phosphopantothenate <=> (R)-4'-Phosphopantothenoyl-L-cysteine. CTP + D-4'-Phosphopantothenate + L-Cysteine <=> CMP + Diphosphate + (R)-4'-Phosphopantothenoyl-L-cysteine (R04231, EC 6.3.2.5). Catalysed by phosphopantothenoylcysteine decarboxylase / phosphopantothenate---cysteine ligase: coaBC (QR721_05770).
3) (R)-4'-Phosphopantothenoyl-L-cysteine <=> Pantetheine 4'-phosphate. (R)-4'-Phosphopantothenoyl-L-cysteine <=> Pantetheine 4'-phosphate + CO2 (R03269, EC 4.1.1.36). Catalysed by phosphopantothenoylcysteine decarboxylase / phosphopantothenate---cysteine ligase: coaBC.
4) Pantetheine 4'-phosphate <=> Dephospho-CoA. ATP + Pantetheine 4'-phosphate <=> Diphosphate + Dephospho-CoA (R03035, EC 2.7.7.3). Catalysed by pantetheine-phosphate adenylyltransferase: coaD (QR721_05525).
5) Dephospho-CoA <=> CoA. ATP + Dephospho-CoA <=> ADP + CoA (R00130, EC 2.7.1.24). Catalysed by dephospho-CoA kinase: coaE (QR721_08925).

Reaction sequence 27 (genes listed for only part of it):
1) Pimeloyl-[acyl-carrier protein] <=> 8-Amino-7-oxononanoate. Pimeloyl-[acyl-carrier protein] + L-Alanine <=> 8-Amino-7-oxononanoate + Acyl-carrier protein + CO2 (R10124, EC 2.3.1.47). Catalysed by 8-amino-7-oxononanoate synthase: bioF (QR721_12055).
2) New starting compound: Pimeloyl-CoA <=> 8-Amino-7-oxononanoate. Pimeloyl-CoA + L-Alanine <=> 8-Amino-7-oxononanoate + CoA + CO2 (R03210, EC 2.3.1.47). Catalysed by 8-amino-7-oxononanoate synthase: bioF.
3) 8-Amino-7-oxononanoate <=> 7,8-Diaminononanoate. Reaction R03231.
  Alternative to step 3: 8-Amino-7-oxononanoate <=> 7,8-Diaminononanoate. L-Lysine + 8-Amino-7-oxononanoate <=> L-2-Aminoadipate 6-semialdehyde + 7,8-Diaminononanoate (R10699, EC 2.6.1.105). Catalysed by lysine---8-amino-7-oxononanoate aminotransferase: bioA (QR721_12065).
4) 7,8-Diaminononanoate <=> Dethiobiotin. ATP + 7,8-Diaminononanoate + CO2 <=> ADP + Orthophosphate + Dethiobiotin (R03182, EC 6.3.3.3). Catalysed by dethiobiotin synthetase: bioD (QR721_12060).
5) Dethiobiotin <=> Biotin. Dethiobiotin + Sulfur donor + 2 S-Adenosyl-L-methionine + 2 e- + 2 H+ <=> Biotin + 2 L-Methionine + 2 5'-Deoxyadenosine (R01078, EC 2.8.1.6). Catalysed by biotin synthase: bioB (QR721_02285).

Reaction sequence 28:
1) GTP <=> (8S)-3',8-Cyclo-7,8-dihydroguanosine 5'-triphosphate. GTP + S-Adenosyl-L-methionine + Reduced acceptor <=> (8S)-3',8-Cyclo-7,8-dihydroguanosine 5'-triphosphate + 5'-Deoxyadenosine + L-Methionine + Acceptor (R09394, EC 4.1.99.22). Catalysed by GTP 3',8-cyclase: moaA (QR721_05260).
2) (8S)-3',8-Cyclo-7,8-dihydroguanosine 5'-triphosphate <=> Precursor Z. (8S)-3',8-Cyclo-7,8-dihydroguanosine 5'-triphosphate + H2O <=> Precursor Z + Diphosphate (R11372, EC 4.6.1.17). Catalysed by cyclic pyranopterin monophosphate synthase: moaC (QR721_02770).
3) Precursor Z <=> Molybdopterin. Precursor Z + 2 Thiocarboxy-[sulfur-carrier protein] <=> Molybdopterin + 2 Sulfur-carrier protein (R09395, EC 2.8.1.12). Catalysed by molybdopterin synthase catalytic subunit: QR721_04845.
4) Molybdopterin <=> Adenylated molybdopterin. ATP + Molybdopterin <=> Diphosphate + Adenylated molybdopterin (R09726, EC 2.7.7.75). Catalysed by molybdopterin adenylyltransferase: QR721_09050.
5) Adenylated molybdopterin <=> Molybdoenzyme molybdenum cofactor. Adenylated molybdopterin + Molybdate <=> Molybdoenzyme molybdenum cofactor + AMP + H2O (R09735, EC 2.10.1.1). Catalysed by molybdopterin molybdotransferase: QR721_05255.

Reaction sequence 29:
1) L-Arginine <=> Agmatine. L-Arginine <=> Agmatine + CO2 (R00566, EC 4.1.1.19). Catalysed by arginine decarboxylase: QR721_12305.
2) Agmatine <=> Putrescine. Agmatine + H2O <=> Putrescine + Urea (R01157, EC 3.5.3.11). Catalysed by agmatinase: speB (QR721_12290).
3) New starting compound: S-Adenosyl-L-methionine <=> S-Adenosylmethioninamine. S-Adenosyl-L-methionine + H+ <=> S-Adenosylmethioninamine + CO2 (R00178, EC 4.1.1.50). Catalysed by S-adenosylmethionine decarboxylase: speD (QR721_12300).
4) S-Adenosylmethioninamine + Putrescine <=> Spermidine. S-Adenosylmethioninamine + Putrescine <=> 5'-Methylthioadenosine + Spermidine (R01920, EC 2.5.1.16). Catalysed by spermidine synthase: speE (QR721_12295).

Reaction sequence 30:
1) Tetrahydrofolate <=> 5,10-Methylenetetrahydrofolate. 5,10-Methylenetetrahydrofolate + Glycine + H2O <=> Tetrahydrofolate + L-Serine (R00945, EC 2.1.2.1). Catalysed by glycine hydroxymethyltransferase: glyA (QR721_11215).
2) 5,10-Methylenetetrahydrofolate <=> 5,10-Methenyltetrahydrofolate. 5,10-Methylenetetrahydrofolate + NADP+ <=> 5,10-Methenyltetrahydrofolate + NADPH (R01220, EC 1.5.1.5). Catalysed by methylenetetrahydrofolate dehydrogenase (NADP+) / methenyltetrahydrofolate cyclohydrolase: folD (QR721_07615).
3) 5,10-Methenyltetrahydrofolate <=> 10-Formyltetrahydrofolate. 5,10-Methenyltetrahydrofolate + H2O <=> 10-Formyltetrahydrofolate + H+ (R01655, EC 3.5.4.9). Catalysed by methylenetetrahydrofolate dehydrogenase (NADP+) / methenyltetrahydrofolate cyclohydrolase: folD.
4) 10-Formyltetrahydrofolate <=> Tetrahydrofolate. Tetrahydrofolate + Formate + ATP <=> ADP + Orthophosphate + 10-Formyltetrahydrofolate (R00943, EC 6.3.4.3). Catalysed by formate--tetrahydrofolate ligase: QR721_06975.

Reaction sequence 31:
1) Sulfate <=> Adenylyl sulfate. ATP + Sulfate <=> Diphosphate + Adenylyl sulfate (R00529, EC 2.7.7.4). Catalysed by sulfate adenylyltransferase: sat (QR721_02075).
2) Adenylyl sulfate <=> 3'-Phosphoadenylyl sulfate. ATP + Adenylyl sulfate <=> ADP + 3'-Phosphoadenylyl sulfate (R00509, EC 2.7.1.25). Catalysed by adenylylsulfate kinase: cysC (QR721_02055).
3) 3'-Phosphoadenylyl sulfate <=> Sulfite. Thioredoxin + 3'-Phosphoadenylyl sulfate <=> Thioredoxin disulfide + Sulfite + Adenosine 3',5'-bisphosphate (R02021, EC 1.8.4.8). Catalysed by phosphoadenosine phosphosulfate reductase: QR721_02060.
4) Sulfite <=> Hydrogen sulfide. Hydrogen sulfide + 3 NADP+ + 3 H2O <=> Sulfite + 3 NADPH + 3 H+ (R00858, EC 1.8.1.2). Catalysed by sulfite reductase (NADPH) flavoprotein alpha-component: QR721_02065; sulfite reductase (NADPH) hemoprotein beta-component: cysI (QR721_02070).

Reaction sequence 32:
1) Glycine + Lipoylprotein <=> [Protein]-S8-aminomethyldihydrolipoyllysine + CO2 (R03425, EC 1.4.4.2). Catalysed by glycine cleavage system P protein (glycine dehydrogenase) subunit 1: gcvPA (QR721_07725); glycine cleavage system P protein (glycine dehydrogenase) subunit 2: gcvPB (QR721_07720).
2) [Protein]-S8-aminomethyldihydrolipoyllysine + Tetrahydrofolate <=> Dihydrolipoylprotein + 5,10-Methylenetetrahydrofolate + Ammonia (R04125, EC 2.1.2.10). Catalysed by glycine cleavage system T protein (aminomethyltransferase): gcvT (QR721_07730).
3) Dihydrolipoylprotein <=> Lipoylprotein. Dihydrolipoylprotein + NAD+ <=> Lipoylprotein + NADH + H+ (R03815, EC 1.8.1.4). Catalysed by dihydrolipoyl dehydrogenase: lpdA.
4) From the substrate of step 2: Glycine + Tetrahydrofolate <=> Ammonia + 5,10-Methylenetetrahydrofolate. Glycine + Tetrahydrofolate + NAD+ <=> 5,10-Methylenetetrahydrofolate + Ammonia + CO2 + NADH + H+ (R01221, EC 1.4.1.27). Catalysed by glycine cleavage system P protein (glycine dehydrogenase) subunit 1: gcvPA; glycine cleavage system P protein (glycine dehydrogenase) subunit 2: gcvPB; dihydrolipoyl dehydrogenase: lpdA; glycine cleavage system T protein (aminomethyltransferase): gcvT; glycine cleavage system H protein: gcvH (QR721_09680).

Reaction sequence 33:
1) 3-Methyl-2-oxobutanoic acid + Acetyl-CoA <=> alpha-Isopropylmalate. alpha-Isopropylmalate + CoA <=> Acetyl-CoA + 3-Methyl-2-oxobutanoic acid + H2O (R01213, EC 2.3.3.13). Catalysed by 2-isopropylmalate synthase: QR721_02135.
2) alpha-Isopropylmalate => (2R,3S)-3-Isopropylmalate. alpha-Isopropylmalate <=> 2-Isopropylmaleate + H2O (R03968, EC 4.2.1.33). Catalysed by 3-isopropylmalate/(R)-2-methylmalate dehydratase large subunit: leuC (QR721_02145); 3-isopropylmalate/(R)-2-methylmalate dehydratase small subunit: leuD (QR721_02150). Then: (2R,3S)-3-Isopropylmalate <=> 2-Isopropylmaleate + H2O (R04001, EC 4.2.1.33). Catalysed by 3-isopropylmalate/(R)-2-methylmalate dehydratase large subunit: leuC; 3-isopropylmalate/(R)-2-methylmalate dehydratase small subunit: leuD.
3) (2R,3S)-3-Isopropylmalate <=> 4-Methyl-2-oxopentanoate. (2R,3S)-3-Isopropylmalate + NAD+ <=> (2S)-2-Isopropyl-3-oxosuccinate + NADH + H+ (R04426, EC 1.1.1.85). Catalysed by 3-isopropylmalate dehydrogenase: leuB (QR721_02140). Then: 4-Methyl-2-oxopentanoate + CO2 <=> (2S)-2-Isopropyl-3-oxosuccinate (R01652). Non-enzymatic.

Reaction sequence 34:
1) L-Ornithine <=> L-Glutamate 5-semialdehyde. L-Ornithine + 2-Oxoglutarate <=> L-Glutamate 5-semialdehyde + L-Glutamate (R00667, EC 2.6.1.13). Catalysed by ornithine--oxo-acid transaminase: QR721_04780.
2) L-Glutamate 5-semialdehyde <=> (S)-1-Pyrroline-5-carboxylate. L-Glutamate 5-semialdehyde <=> (S)-1-Pyrroline-5-carboxylate + H2O (R03314). Non-enzymatic.
3) (S)-1-Pyrroline-5-carboxylate <=> L-Proline. L-Proline + NAD+ <=> (S)-1-Pyrroline-5-carboxylate + NADH + H+ (R01248, EC 1.5.1.2). Catalysed by pyrroline-5-carboxylate reductase: proC (QR721_00075). Alternatively: L-Proline + NADP+ <=> (S)-1-Pyrroline-5-carboxylate + NADPH + H+ (R01251, EC 1.5.1.2). Catalysed by pyrroline-5-carboxylate reductase: proC.
4) L-Proline <=> (S)-1-Pyrroline-5-carboxylate. L-Proline + Quinone <=> (S)-1-Pyrroline-5-carboxylate + Hydroquinone (R01253, EC 1.5.5.2). Catalysed by proline dehydrogenase: QR721_09690.

Reaction sequence 35:
1) 5-(2-Hydroxyethyl)-4-methylthiazole <=> 4-Methyl-5-(2-phosphooxyethyl)thiazole. ATP + 5-(2-Hydroxyethyl)-4-methylthiazole <=> ADP + 4-Methyl-5-(2-phosphooxyethyl)thiazole (R04448, EC 2.7.1.50). Catalysed by hydroxyethylthiazole kinase: thiM (QR721_05055).
2) New starting compound: 4-Amino-5-hydroxymethyl-2-methylpyrimidine <=> 4-Amino-2-methyl-5-(phosphooxymethyl)pyrimidine. ATP + 4-Amino-5-hydroxymethyl-2-methylpyrimidine <=> ADP + 4-Amino-2-methyl-5-(phosphooxymethyl)pyrimidine (R03471, EC 2.7.1.49). Catalysed by hydroxymethylpyrimidine/phosphomethylpyrimidine kinase: thiD (QR721_05060).
3) 4-Amino-2-methyl-5-(phosphooxymethyl)pyrimidine <=> 4-Amino-5-hydroxymethyl-2-methylpyrimidine diphosphate. ATP + 4-Amino-2-methyl-5-(phosphooxymethyl)pyrimidine <=> ADP + 4-Amino-5-hydroxymethyl-2-methylpyrimidine diphosphate (R04509, EC 2.7.4.7). Catalysed by hydroxymethylpyrimidine/phosphomethylpyrimidine kinase: thiD.
4) 4-Amino-5-hydroxymethyl-2-methylpyrimidine diphosphate + 4-Methyl-5-(2-phosphooxyethyl)thiazole <=> Thiamin monophosphate. 4-Amino-5-hydroxymethyl-2-methylpyrimidine diphosphate + 4-Methyl-5-(2-phosphooxyethyl)thiazole <=> Diphosphate + Thiamin monophosphate (R03223, EC 2.5.1.3). Catalysed by thiamine-phosphate pyrophosphorylase: thiE (QR721_05050).

Reaction sequence 36:
1) Dimethylallyl diphosphate + Isopentenyl diphosphate <=> Geranyl diphosphate. Dimethylallyl diphosphate + Isopentenyl diphosphate <=> Diphosphate + Geranyl diphosphate (R01658, EC 2.5.1.1). Catalysed by geranylgeranyl diphosphate synthase, type II: QR721_07600.
2) Geranyl diphosphate + Isopentenyl diphosphate <=> trans,trans-Farnesyl diphosphate. Geranyl diphosphate + Isopentenyl diphosphate <=> Diphosphate + trans,trans-Farnesyl diphosphate (R02003, EC 2.5.1.10). Catalysed by geranylgeranyl diphosphate synthase, type II: QR721_07600.
3) trans,trans-Farnesyl diphosphate + Isopentenyl diphosphate <=> Geranylgeranyl diphosphate. trans,trans-Farnesyl diphosphate + Isopentenyl diphosphate <=> Diphosphate + Geranylgeranyl diphosphate (R02061, EC 2.5.1.29). Catalysed by geranylgeranyl diphosphate synthase, type II: QR721_07600.

Reaction sequence 37:
1) L-Glutamate <=> L-Glutamyl 5-phosphate. ATP + L-Glutamate <=> ADP + L-Glutamyl 5-phosphate (R00239, EC 2.7.2.11). Catalysed by glutamate 5-kinase: proB (QR721_04390).
2) L-Glutamyl 5-phosphate <=> L-Glutamate 5-semialdehyde. L-Glutamate 5-semialdehyde + Orthophosphate + NADP+ <=> L-Glutamyl 5-phosphate + NADPH + H+ (R03313, EC 1.2.1.41). Catalysed by glutamate-5-semialdehyde dehydrogenase: QR721_04395.
3) L-Glutamate 5-semialdehyde <=> (S)-1-Pyrroline-5-carboxylate. L-Glutamate 5-semialdehyde <=> (S)-1-Pyrroline-5-carboxylate + H2O (R03314). Non-enzymatic.
4) (S)-1-Pyrroline-5-carboxylate <=> L-Proline. Reaction R01251 (proC), as in step 3 of reaction sequence 34.

Reaction sequence 38:
1) Phosphatidate <=> CDP-diacylglycerol. CTP + Phosphatidate <=> Diphosphate + CDP-diacylglycerol (R01799, EC 2.7.7.41). Catalysed by phosphatidate cytidylyltransferase: QR721_06195.
2) CDP-diacylglycerol <=> Phosphatidylserine. CDP-diacylglycerol + L-Serine <=> CMP + Phosphatidylserine (R01800, EC 2.7.8.8). Catalysed by CDP-diacylglycerol---serine O-phosphatidyltransferase: pssA (QR721_01955).
3) Phosphatidylserine <=> Phosphatidylethanolamine. Phosphatidylserine <=> Phosphatidylethanolamine + CO2 (R02055, EC 4.1.1.65). Catalysed by phosphatidylserine decarboxylase: QR721_01950.

Reaction sequence 39:
1) Carbamoyl phosphate + L-Ornithine <=> L-Citrulline. Carbamoyl phosphate + L-Ornithine <=> Orthophosphate + L-Citrulline (R01398, EC 2.1.3.3). Catalysed by ornithine carbamoyltransferase: argF (QR721_02010).
2) L-Citrulline + L-Aspartate <=> N-(L-Arginino)succinate. ATP + L-Citrulline + L-Aspartate <=> AMP + Diphosphate + N-(L-Arginino)succinate (R01954, EC 6.3.4.5). Catalysed by argininosuccinate synthase: QR721_09730.
3) N-(L-Arginino)succinate <=> L-Arginine + Fumarate. N-(L-Arginino)succinate <=> Fumarate + L-Arginine (R01086, EC 4.3.2.1). Catalysed by argininosuccinate lyase: argH (QR721_09725).

Reaction sequence 40:
1) Octanoyl-[acp] <=> [Glycine cleavage system H]-N6-octanoyl-L-lysine. Octanoyl-[acp] + Glycine cleavage system H <=> [Glycine cleavage system H]-N6-octanoyl-L-lysine + Acyl-carrier protein (R12428, EC 2.3.1.181). Catalysed by lipoyl(octanoyl) transferase: QR721_02215.
2) [Glycine cleavage system H]-N6-octanoyl-L-lysine <=> Dihydrolipoylprotein. [Glycine cleavage system H]-N6-octanoyl-L-lysine + [Fe-S] cluster scaffold protein carrying a [4Fe-4S]2+ cluster + 2 S-Adenosyl-L-methionine + 2 Reduced [2Fe-2S] ferredoxin + 8 H+ <=> Dihydrolipoylprotein + [Fe-S] cluster scaffold protein + 2 Hydrogen sulfide + 4 Fe2+ + 2 L-Methionine + 2 5'-Deoxyadenosine + 2 Oxidized [2Fe-2S] ferredoxin (R12424, EC 2.8.1.8). Catalysed by lipoyl synthase: lipA (QR721_02210).
3) Dihydrolipoylprotein <=> Enzyme N6-(dihydrolipoyl)lysine. Dihydrolipoylprotein + Lipoyl-carrier protein E2 <=> Glycine cleavage system H + Enzyme N6-(dihydrolipoyl)lysine (R12432, EC 2.3.1.204). Catalysed by lipoyl-[GcvH]:protein N-lipoyltransferase: QR721_11450.

Reaction sequence 41:
1) L-Serine <=> O-Acetyl-L-serine. L-Serine + Acetyl-CoA <=> O-Acetyl-L-serine + CoA (R00586, EC 2.3.1.30). Catalysed by serine O-acetyltransferase: cysE (QR721_00600).
2) O-Acetyl-L-serine + Hydrogen sulfide <=> L-Cysteine. O-Acetyl-L-serine + Hydrogen sulfide <=> L-Cysteine + Acetate (R00897, EC 2.5.1.47). Catalysed by cysteine synthase: cysK (QR721_00400), cysK (QR721_06795).

Reaction sequence 42:
1) 5-Phospho-alpha-D-ribose 1-diphosphate + L-Glutamine <=> 5-Phosphoribosylamine. 5-Phosphoribosylamine + Diphosphate + L-Glutamate <=> L-Glutamine + 5-Phospho-alpha-D-ribose 1-diphosphate + H2O (R01072, EC 2.4.2.14). Catalysed by amidophosphoribosyltransferase: purF (QR721_03435).
2) 5-Phosphoribosylamine <=> 5'-Phosphoribosylglycinamide. ATP + 5-Phosphoribosylamine + Glycine <=> ADP + Orthophosphate + 5'-Phosphoribosylglycinamide (R04144, EC 6.3.4.13). Catalysed by phosphoribosylamine---glycine ligase: purD (QR721_03455).
3) 5'-Phosphoribosylglycinamide <=> 5'-Phosphoribosyl-N-formylglycinamide. 10-Formyltetrahydrofolate + 5'-Phosphoribosylglycinamide <=> Tetrahydrofolate + 5'-Phosphoribosyl-N-formylglycinamide (R04325, EC 2.1.2.2). Catalysed by phosphoribosylglycinamide formyltransferase 1: purN (QR721_03445).
4) 5'-Phosphoribosyl-N-formylglycinamide <=> 2-(Formamido)-N1-(5'-phosphoribosyl)acetamidine. ATP + 5'-Phosphoribosyl-N-formylglycinamide + L-Glutamine + H2O <=> ADP + Orthophosphate + 2-(Formamido)-N1-(5'-phosphoribosyl)acetamidine + L-Glutamate (R04463, EC 6.3.5.3). Catalysed by phosphoribosylformylglycinamidine synthase subunit PurL: purL (QR721_03430).
5) 2-(Formamido)-N1-(5'-phosphoribosyl)acetamidine <=> Aminoimidazole ribotide. ATP + 2-(Formamido)-N1-(5'-phosphoribosyl)acetamidine <=> ADP + Orthophosphate + Aminoimidazole ribotide (R04208, EC 6.3.3.1). Catalysed by phosphoribosylformylglycinamidine cyclo-ligase: purM (QR721_03440).

The pathway described above: Metabolic pathways - Aciduricibacillus chroicocephali
KEGG pathway achp01100
